Shewanella_putrefaciens_CN-32_SEED_model (yw595/SEED): Pyruvate metabolism II: acetyl-CoA, acetogenesis from pyruvate
Organism: Shewanella putrefaciens
4 reactions and 5 genes.

reaction | equation | compartment | EC | gene rule | PMID
rxn02342: 2-(alpha-Hydroxyethyl)thiamine diphosphate:lipoamide | Lipoamide + 2-Hydroxyethyl-ThPP <-> TPP + S-Acetyldihydrolipoamide | cytosol | 1.2.4.1 | peg.3151 | -
rxn01871: acetyl-CoA:enzyme N6-(dihydrolipoyl)lysine S-acetyltransferase | Acetyl-CoA + Dihydrolipoamide <-> CoA + S-Acetyldihydrolipoamide | cytosol | 2.3.1.12 | peg.3150 | -
rxn00506: Acetaldehyde:NAD+ oxidoreductase | H2O + NAD + Acetaldehyde -> NADH + Acetate + 2 H+ | cytosol | 1.2.1.5 | (peg.2746) or (peg.319) | -
rxn00227: Acetyl phosphate phosphohydrolase | H2O + Acetylphosphate -> Phosphate + Acetate + 2 H+ | cytosol | 3.6.1.7 | peg.1977 | -